Riboflavin metabolism in an organism or community that the file does not name
Subsystem of Model Exported from COBRA Toolbox (emilpaulitz/PCM), a genome-scale metabolic model of an organism or community that the file does not name. It holds 12 reactions and 6 genes.

1. GTP 7,8-8,9-dihydrolase (diphosphate-forming), EC 3.5.4.25
   4 H2O, water + Guanosine triphosphate <-> 2 Orthophosphate + Formate + H+, proton + 2,5-Diamino-6-(5-phospho-D-ribosylamino)pyrimidin-4(3H)-one  (chloroplast)
   Genes: ATAre_2_5G62360
   Rhea 23704, 23705; KEGG R00425; MetaNetX MNXR198475

2. 5-amino-6-(5-phospho-D-ribitylamino)uracil phosphohydrolase, EC 3.1.3.104
   H2O, water + 5-Amino-6-(5'-phospho-D-ribitylamino)uracil <-> Orthophosphate + 2 H+, proton + 5-Amino-6-(1-D-ribitylamino)uracil  (chloroplast)
   Genes: ATAre_2_4G18800
   Rhea 25197, 25198; KEGG R07280; MetaNetX MNXR198898

3. D-ribulose 5-phosphate formate-lyase (L-3,4-dihydroxybutan-2-one 4-phosphate-forming), EC 4.1.99.12
   H+, proton + Ribulose 5-phosphate -> Formate + L-3,4-Dihydroxybutan-2-one 4-phosphate  (chloroplast)
   Genes: ATAre_2_2G22110 or ATAre_2_5G62360
   KEGG R07281; MetaNetX MNXR190886

4. lumazine synthase; 2.5.1.78
   5-Amino-6-(1-D-ribitylamino)uracil + L-3,4-Dihydroxybutan-2-one 4-phosphate <-> 2 H2O, water + Orthophosphate + 2 H+, proton + 6,7-Dimethyl-8-(D-ribityl)lumazine  (chloroplast)
   KEGG R04457; MetaNetX MNXR192629

5. diaminohydroxyphosphoribosylaminopyrimidine deaminase; 3.5.4.26
   H2O, water + H+, proton + 2,5-Diamino-6-(5-phospho-D-ribosylamino)pyrimidin-4(3H)-one -> Ammonia + 5-Amino-6-(5'-phosphoribosylamino)uracil  (chloroplast)
   Genes: ATAre_2_4G27980
   Rhea 21868, 21869; KEGG R03459; MetaNetX MNXR198551

6. aminodioxyphosphoribosylaminopyrimidine reductase; 1.1.1.193
   NADPH + H+, proton + 5-Amino-6-(5'-phosphoribosylamino)uracil -> NADP+ + 5-Amino-6-(5'-phospho-D-ribitylamino)uracil  (chloroplast)
   Genes: ATAre_2_4G27980
   Rhea 17845, 17846; KEGG R03458; MetaNetX MNXR198874

7. FAD nucleotidohydrolase; 3.6.1.18
   H2O, water + FAD; Flavin adenine dinucleotide -> Adenosine 5-monophosphate + 2 H+, proton + FMN; Riboflavin-5-phosphate  (chloroplast)
   Genes: ATAre_2_2G40880
   KEGG R00160; MetaNetX MNXR198816

8. FAD synthase; 2.7.7.2
   Adenosine 5-triphosphate + H+, proton + FMN; Riboflavin-5-phosphate -> Diphosphate, Pyrophosphate + FAD; Flavin adenine dinucleotide  (chloroplast)
   KEGG R00161; MetaNetX MNXR198814

9. FADH2:NADP+ oxidoreductase, EC 1.5.1.30, 1.5.1.45
   NADPH + H+, proton + FAD; Flavin adenine dinucleotide <-> NADP+ + FADH2  (chloroplast)
   Genes: unknown gene
   Rhea 30151, 30152; KEGG R09520; MetaNetX MNXR192652
   Note: Added for modeling purpose. Some way of activating FAD must be present

10. riboflavin kinase; 2.7.1.26
   Adenosine 5-triphosphate + H+, proton + Riboflavin -> Adenosine 5-diphosphate + FMN; Riboflavin-5-phosphate  (chloroplast)
   KEGG R00549; MetaNetX MNXR198808

11. riboflavin synthase; 2.5.1.9
   2 6,7-Dimethyl-8-(D-ribityl)lumazine -> 5-Amino-6-(1-D-ribitylamino)uracil + Riboflavin  (chloroplast)
   Genes: ATAre_2_2G20520
   Rhea 20772, 20773; KEGG R00066; MetaNetX MNXR198700

12. riboflavin transporter
   Riboflavin [chloroplast] -> Riboflavin [cytosol]
   Note: Riboflavin produced in chloroplasts and metabolized in plastid, cytosol, mitochondrion according to Sandoval et al 2008 ( 10.1074/jbc.M803416200 )

Genes: ATAre_2_5G62360, ATAre_2_4G18800, ATAre_2_2G22110, ATAre_2_4G27980, ATAre_2_2G20520, ATAre_2_2G40880